ecModel_batch (SysBioChalmers/EnzymeConstrained_humanModels): Terpenoid backbone biosynthesis
Organism: Homo sapiens
17 reactions and 12 genes.

- farnesyl-PP + 7 isopentenyl-pPP -> pmet_HMR_6901 in the cytosol. (arm), encoded by PDSS1 or PDSS2.
- pmet_HMR_6901 [cytosol] + 2.4155e-05 prot_Q5T2R2 [extracellular] -> all-trans-decaprenyl-diphosphate [cytosol] + 7 PPi [cytosol]. (No1), encoded by PDSS1.
- pmet_HMR_6901 [cytosol] + 2.4155e-05 prot_Q86YH6 [extracellular] -> all-trans-decaprenyl-diphosphate [cytosol] + 7 PPi [cytosol]. (No2), encoded by PDSS2.
- 4-hydroxybenzoate [mitochondria] + all-trans-decaprenyl-diphosphate [mitochondria] + 0.036619 prot_Q96H96 [extracellular] -> 3-decaprenyl-4-hydroxybenzoate [mitochondria] + PPi [mitochondria]. (No1), encoded by COQ2.
- 3-decaprenyl-4-hydroxybenzoate [mitochondria] + H+ [mitochondria] + NADPH [mitochondria] + O2 [mitochondria] + 1.177e-05 prot_Q9Y2Z9 [extracellular] -> 3,4-dihydroxy-5-all-trans-decaprenylbenzoate [mitochondria] + H2O [mitochondria] + NADP+ [mitochondria]. (No1), encoded by COQ6.
- 3,4-dihydroxy-5-all-trans-decaprenylbenzoate [mitochondria] + SAM [mitochondria] + 3.1566e-06 prot_Q9NZJ6 [extracellular] -> 3-methoxy-4-hydroxy-5-all-trans-decaprenylbenzoate [mitochondria] + H+ [mitochondria] + SAH [mitochondria]. (No1), encoded by COQ3.
- 3-methoxy-4-hydroxy-5-all-trans-decaprenylbenzoate + H+ -> 2-methoxy-6-(all-trans-decaprenyl)phenol + CO2 in the mitochondria. HMR_6906 (EC 4.1.1.-), no gene assigned.
- 2-methoxy-6-(all-trans-decaprenyl)phenol [mitochondria] + 3 H+ [mitochondria] + NADPH [mitochondria] + O2 [mitochondria] + 1.177e-05 prot_Q9Y2Z9 [extracellular] -> 2-methoxy-6-all trans-decaprenyl-2-methoxy-1,4-benzoquinol [mitochondria] + H2O [mitochondria] + NADP+ [mitochondria]. (No1), encoded by COQ6.
- 2-methoxy-6-all trans-decaprenyl-2-methoxy-1,4-benzoquinol [mitochondria] + SAM [mitochondria] + 3.1566e-06 prot_Q5HYK3 [extracellular] -> 6-methoxy-3-methyl-2-all-trans-decaprenyl-1,4-benzoquinol [mitochondria] + H+ [mitochondria] + SAH [mitochondria]. (No1), encoded by COQ5.
- 6-methoxy-3-methyl-2-all-trans-decaprenyl-1,4-benzoquinol [mitochondria] + H+ [mitochondria] + NADPH [mitochondria] + O2 [mitochondria] + 1.177e-05 prot_Q99807 [extracellular] -> 3-demethylubiquinol-10 [mitochondria] + H2O [mitochondria] + NADP+ [mitochondria]. (No1), encoded by COQ7.
- 3-demethylubiquinol-10 [mitochondria] + SAM [mitochondria] + 3.1566e-06 prot_Q9NZJ6 [extracellular] -> 2 H+ [mitochondria] + SAH [mitochondria] + ubiquinol [mitochondria]. (No1), encoded by COQ3.
- cysteine -> L-cysteine + H2O in the cytosol. HMR_7165, no gene assigned.
- L-cysteine [cytosol] + farnesyl-PP [cytosol] + 0.00042088 prot_P49354 [extracellular] + 0.00042088 prot_P49356 [extracellular] -> PPi [cytosol] + S-farnesyl-protein [cytosol]. (No1), encoded by FNTA and FNTB.
- H2O [cytosol] + S-farnesyl-protein [cytosol] + 1.7841e-06 prot_O75844 [extracellular] -> S-farnesyl-L-cysteine [cytosol]. (No1), encoded by ZMPSTE24.
- S-farnesyl-L-cysteine [cytosol] + SAM [cytosol] + 0.00022222 prot_O60725 [extracellular] -> S-farnesyl-L-cysteine-methyl ester [cytosol] + H+ [cytosol] + SAH [cytosol]. (No1), encoded by ICMT.
- S-farnesyl-L-cysteine-methyl ester + H2O -> farnesylcysteine in the cytosol. HMR_7169, no gene assigned.
- farnesylcysteine [cytosol] + H2O [cytosol] + O2 [cytosol] + 2.0886 prot_Q9UHG3 [extracellular] -> 2-trans,6-trans-farnesal [cytosol] + cysteine [cytosol] + H2O2 [cytosol]. (No1), encoded by PCYOX1.